AAA044N04 (celawson87/reverseEcology): Alanine, aspartate and glutamate metabolism
Organism: an organism or community that the file does not name
7 reactions and 10 genes.
The model file names no subsystems; reactions are grouped by the subsystem or pathway that their identifiers have in BiGG, VMH, KEGG or MetaCyc, so a group may be only a fragment of its pathway.

- ATP + L-Aspartate + Citrulline ⇌ PPi + AMP + L-Argininosuccinate in the cytosol. L-Citrulline:L-aspartate ligase (AMP-forming) (EC 6.3.4.5), encoded by AAA044N04_CDS_2340.
- L-Argininosuccinate ⇌ L-Arginine + Fumarate in the cytosol. N-(L-Argininosuccinate) arginie-lyase (EC 4.3.2.1), encoded by AAA044N04_CDS_1834.
- H2O + NAD + L-Alanine ⇌ NADH + NH3 + Pyruvate + H+ in the cytosol. L-Alanine:NAD+ oxidoreductase (deaminating) (EC 1.4.1.1), encoded by AAA044N04_CDS_1822.
- ATP + NH3 + L-Glutamate → ADP + Phosphate + L-Glutamine + H+ in the cytosol. L-Glutamate:ammonia ligase (ADP-forming) (EC 6.3.1.2), encoded by AAA044N04_CDS_1487 or AAA044N04_CDS_1681.
- L-Glutamine + D-fructose-6-phosphate ⇌ L-Glutamate + D-Glucosamine phosphate in the cytosol. L-Glutamine:D-fructose-6-phosphate aminotransferase (hexose (EC 2.6.1.16), encoded by AAA044N04_CDS_1302.
- NADP + 2 L-Glutamate ⇌ NADPH + 2-Oxoglutarate + L-Glutamine + H+ in the cytosol. L-Glutamate:NADP+ oxidoreductase (transaminating) (EC 1.4.1.13), encoded by AAA044N04_CDS_2480 and (AAA044N04_CDS_2479 or AAA044N04_CDS_2581).
- 2-Oxoglutarate + GABA ⇌ L-Glutamate + 4-Oxobutanoate in the cytosol. 4-Aminobutanoate:2-oxoglutarate aminotransferase (EC 2.6.1.19), encoded by AAA044N04_CDS_1461.